Water-water cycle in an organism or community that the file does not name (part 47 of 206)
Subsystem of Model Exported from COBRA Toolbox (emilpaulitz/PCM), a genome-scale metabolic model of an organism or community that the file does not name. It holds 4779 reactions and 70 genes.

1093. photosystem II, EC 1.10.3.9
   2 H2O, water [chloroplast] + 4 H+, proton [chloroplast] + 4 Photon [chloroplast] + 2 Plastoquinone-9 [chloroplast] + 0.00847227 prot_G00024 [chloroplast] + 0.00585607 prot_G00137 [chloroplast] + 0.00852701 prot_G00232 [chloroplast] + 0.0043989 prot_G00284 [chloroplast] + 0.00411388 prot_G00503 [chloroplast] + 0.00354605 prot_G00579 [chloroplast] + 0.00334461 prot_G00816 [chloroplast] + 0.00747528 prot_G01199 [chloroplast] + 0.0106338 prot_G01365 [chloroplast] + 0.0033811 prot_G01568 [chloroplast] + 0.0106965 prot_G01588 [chloroplast] + 0.0266649 prot_G01696 [chloroplast] + 0.0170967 prot_G01717 [chloroplast] + 0.0144323 prot_P56761 [chloroplast] + 0.00342562 prot_P56779 [chloroplast] + 0.00150243 prot_P56781 [chloroplast] + 0.0025454 prot_P56782 [chloroplast] + 0.00239724 prot_P56790 [chloroplast] + 0.00163125 prot_P60129 [chloroplast] + 0.00139477 prot_P61839 [chloroplast] + 0.00161446 prot_P62095 [chloroplast] + 0.00152104 prot_P62100 [chloroplast] + 0.00138054 prot_P62109 [chloroplast] + 0.00172321 prot_P62113 [chloroplast] => O2, oxygen [chloroplast] + 4 H+, proton [thylakoidLumen] + 2 Plastoquinol-9 [chloroplast]
   Genes: ATTanz_1_CG10360 and ATTanz_1_CG10590 and ATTanz_1_CG10940 and ATTanz_1_CG11150 and ATTanz_1_1G15490 and ATTanz_1_1G42390 and ATTanz_1_1G59910 and ATTanz_1_1G70640 and ATTanz_1_2G14190 and ATTanz_1_2G29960 and ATTanz_1_3G30260 and ATTanz_1_4G14150 and ATTanz_1_5G66040 and AtCg00070 and AtCg00080 and AtCg00220 and AtCg00270 and AtCg00300 and AtCg00550 and AtCg00560 and AtCg00570 and AtCg00580 and AtCg00690 and AtCg00700

1094. photosystem II, EC 1.10.3.9
   2 H2O, water [chloroplast] + 4 H+, proton [chloroplast] + 4 Photon [chloroplast] + 2 Plastoquinone-9 [chloroplast] + 0.00847227 prot_G00024 [chloroplast] + 0.00585607 prot_G00137 [chloroplast] + 0.00852701 prot_G00232 [chloroplast] + 0.0043989 prot_G00284 [chloroplast] + 0.00411388 prot_G00503 [chloroplast] + 0.00354605 prot_G00579 [chloroplast] + 0.00334461 prot_G00816 [chloroplast] + 0.00747528 prot_G01199 [chloroplast] + 0.0106338 prot_G01365 [chloroplast] + 0.0106965 prot_G01588 [chloroplast] + 0.0170967 prot_G01639 [chloroplast] + 0.0266649 prot_G01696 [chloroplast] + 0.0033811 prot_G01740 [chloroplast] + 0.0144323 prot_P56761 [chloroplast] + 0.00342562 prot_P56779 [chloroplast] + 0.00150243 prot_P56781 [chloroplast] + 0.0025454 prot_P56782 [chloroplast] + 0.00239724 prot_P56790 [chloroplast] + 0.00163125 prot_P60129 [chloroplast] + 0.00139477 prot_P61839 [chloroplast] + 0.00161446 prot_P62095 [chloroplast] + 0.00152104 prot_P62100 [chloroplast] + 0.00138054 prot_P62109 [chloroplast] + 0.00172321 prot_P62113 [chloroplast] => O2, oxygen [chloroplast] + 4 H+, proton [thylakoidLumen] + 2 Plastoquinol-9 [chloroplast]
   Genes: ATTanz_1_CG10360 and ATTanz_1_CG10590 and ATTanz_1_CG10930 and ATTanz_1_CG11160 and ATTanz_1_1G15490 and ATTanz_1_1G42390 and ATTanz_1_1G59910 and ATTanz_1_1G70640 and ATTanz_1_2G14190 and ATTanz_1_2G29960 and ATTanz_1_3G30260 and ATTanz_1_4G14150 and ATTanz_1_5G66040 and AtCg00070 and AtCg00080 and AtCg00220 and AtCg00270 and AtCg00300 and AtCg00550 and AtCg00560 and AtCg00570 and AtCg00580 and AtCg00690 and AtCg00700

1095. photosystem II, EC 1.10.3.9
   2 H2O, water [chloroplast] + 4 H+, proton [chloroplast] + 4 Photon [chloroplast] + 2 Plastoquinone-9 [chloroplast] + 0.00847227 prot_G00024 [chloroplast] + 0.00585607 prot_G00137 [chloroplast] + 0.00852701 prot_G00232 [chloroplast] + 0.0043989 prot_G00284 [chloroplast] + 0.00411388 prot_G00503 [chloroplast] + 0.00354605 prot_G00579 [chloroplast] + 0.00334461 prot_G00816 [chloroplast] + 0.00747528 prot_G01199 [chloroplast] + 0.0106338 prot_G01365 [chloroplast] + 0.0162694 prot_G01576 [chloroplast] + 0.0106965 prot_G01588 [chloroplast] + 0.0266649 prot_G01696 [chloroplast] + 0.0033811 prot_G01765 [chloroplast] + 0.0144323 prot_P56761 [chloroplast] + 0.00342562 prot_P56779 [chloroplast] + 0.00150243 prot_P56781 [chloroplast] + 0.0025454 prot_P56782 [chloroplast] + 0.00239724 prot_P56790 [chloroplast] + 0.00163125 prot_P60129 [chloroplast] + 0.00139477 prot_P61839 [chloroplast] + 0.00161446 prot_P62095 [chloroplast] + 0.00152104 prot_P62100 [chloroplast] + 0.00138054 prot_P62109 [chloroplast] + 0.00172321 prot_P62113 [chloroplast] => O2, oxygen [chloroplast] + 4 H+, proton [thylakoidLumen] + 2 Plastoquinol-9 [chloroplast]
   Genes: ATTanz_1_CG10360 and ATTanz_1_CG10590 and ATTanz_1_CG10730 and ATTanz_1_CG11360 and ATTanz_1_1G15490 and ATTanz_1_1G42390 and ATTanz_1_1G59910 and ATTanz_1_1G70640 and ATTanz_1_2G14190 and ATTanz_1_2G29960 and ATTanz_1_3G30260 and ATTanz_1_4G14150 and ATTanz_1_5G66040 and AtCg00070 and AtCg00080 and AtCg00220 and AtCg00270 and AtCg00300 and AtCg00550 and AtCg00560 and AtCg00570 and AtCg00580 and AtCg00690 and AtCg00700

1096. photosystem II, EC 1.10.3.9
   2 H2O, water [chloroplast] + 4 H+, proton [chloroplast] + 4 Photon [chloroplast] + 2 Plastoquinone-9 [chloroplast] + 0.00847227 prot_G00024 [chloroplast] + 0.00585607 prot_G00137 [chloroplast] + 0.00852701 prot_G00232 [chloroplast] + 0.0043989 prot_G00284 [chloroplast] + 0.00411388 prot_G00503 [chloroplast] + 0.00354605 prot_G00579 [chloroplast] + 0.00334461 prot_G00816 [chloroplast] + 0.00747528 prot_G01199 [chloroplast] + 0.0106338 prot_G01365 [chloroplast] + 0.0118793 prot_G01589 [chloroplast] + 0.0170967 prot_G01717 [chloroplast] + 0.0033811 prot_G01740 [chloroplast] + 0.014829 prot_G01779 [chloroplast] + 0.0144323 prot_P56761 [chloroplast] + 0.00342562 prot_P56779 [chloroplast] + 0.00150243 prot_P56781 [chloroplast] + 0.0025454 prot_P56782 [chloroplast] + 0.00239724 prot_P56790 [chloroplast] + 0.00163125 prot_P60129 [chloroplast] + 0.00139477 prot_P61839 [chloroplast] + 0.00161446 prot_P62095 [chloroplast] + 0.00152104 prot_P62100 [chloroplast] + 0.00138054 prot_P62109 [chloroplast] + 0.00172321 prot_P62113 [chloroplast] => O2, oxygen [chloroplast] + 4 H+, proton [thylakoidLumen] + 2 Plastoquinol-9 [chloroplast]
   Genes: ATTanz_1_CG10300 and ATTanz_1_CG10430 and ATTanz_1_CG11150 and ATTanz_1_CG11160 and ATTanz_1_1G15490 and ATTanz_1_1G42390 and ATTanz_1_1G59910 and ATTanz_1_1G70640 and ATTanz_1_2G14190 and ATTanz_1_2G29960 and ATTanz_1_3G30260 and ATTanz_1_4G14150 and ATTanz_1_5G66040 and AtCg00070 and AtCg00080 and AtCg00220 and AtCg00270 and AtCg00300 and AtCg00550 and AtCg00560 and AtCg00570 and AtCg00580 and AtCg00690 and AtCg00700

1097. photosystem II, EC 1.10.3.9
   2 H2O, water [chloroplast] + 4 H+, proton [chloroplast] + 4 Photon [chloroplast] + 2 Plastoquinone-9 [chloroplast] + 0.00847227 prot_G00024 [chloroplast] + 0.00585607 prot_G00137 [chloroplast] + 0.00852701 prot_G00232 [chloroplast] + 0.0043989 prot_G00284 [chloroplast] + 0.00411388 prot_G00503 [chloroplast] + 0.00354605 prot_G00579 [chloroplast] + 0.00334461 prot_G00816 [chloroplast] + 0.00747528 prot_G01199 [chloroplast] + 0.0106338 prot_G01365 [chloroplast] + 0.0266649 prot_G01698 [chloroplast] + 0.0118793 prot_G01706 [chloroplast] + 0.0170967 prot_G01717 [chloroplast] + 0.0033811 prot_G01740 [chloroplast] + 0.0144323 prot_P56761 [chloroplast] + 0.00342562 prot_P56779 [chloroplast] + 0.00150243 prot_P56781 [chloroplast] + 0.0025454 prot_P56782 [chloroplast] + 0.00239724 prot_P56790 [chloroplast] + 0.00163125 prot_P60129 [chloroplast] + 0.00139477 prot_P61839 [chloroplast] + 0.00161446 prot_P62095 [chloroplast] + 0.00152104 prot_P62100 [chloroplast] + 0.00138054 prot_P62109 [chloroplast] + 0.00172321 prot_P62113 [chloroplast] => O2, oxygen [chloroplast] + 4 H+, proton [thylakoidLumen] + 2 Plastoquinol-9 [chloroplast]
   Genes: ATTanz_1_CG10190 and ATTanz_1_CG10540 and ATTanz_1_CG11150 and ATTanz_1_CG11160 and ATTanz_1_1G15490 and ATTanz_1_1G42390 and ATTanz_1_1G59910 and ATTanz_1_1G70640 and ATTanz_1_2G14190 and ATTanz_1_2G29960 and ATTanz_1_3G30260 and ATTanz_1_4G14150 and ATTanz_1_5G66040 and AtCg00070 and AtCg00080 and AtCg00220 and AtCg00270 and AtCg00300 and AtCg00550 and AtCg00560 and AtCg00570 and AtCg00580 and AtCg00690 and AtCg00700

1098. photosystem II, EC 1.10.3.9
   2 H2O, water [chloroplast] + 4 H+, proton [chloroplast] + 4 Photon [chloroplast] + 2 Plastoquinone-9 [chloroplast] + 0.00847227 prot_G00024 [chloroplast] + 0.00585607 prot_G00137 [chloroplast] + 0.00852701 prot_G00232 [chloroplast] + 0.0043989 prot_G00284 [chloroplast] + 0.00411388 prot_G00503 [chloroplast] + 0.00354605 prot_G00579 [chloroplast] + 0.00334461 prot_G00816 [chloroplast] + 0.00747528 prot_G01199 [chloroplast] + 0.0106338 prot_G01365 [chloroplast] + 0.0118793 prot_G01575 [chloroplast] + 0.0033811 prot_G01636 [chloroplast] + 0.0266649 prot_G01698 [chloroplast] + 0.0167511 prot_G01767 [chloroplast] + 0.0144323 prot_P56761 [chloroplast] + 0.00342562 prot_P56779 [chloroplast] + 0.00150243 prot_P56781 [chloroplast] + 0.0025454 prot_P56782 [chloroplast] + 0.00239724 prot_P56790 [chloroplast] + 0.00163125 prot_P60129 [chloroplast] + 0.00139477 prot_P61839 [chloroplast] + 0.00161446 prot_P62095 [chloroplast] + 0.00152104 prot_P62100 [chloroplast] + 0.00138054 prot_P62109 [chloroplast] + 0.00172321 prot_P62113 [chloroplast] => O2, oxygen [chloroplast] + 4 H+, proton [thylakoidLumen] + 2 Plastoquinol-9 [chloroplast]
   Genes: ATTanz_1_CG10110 and ATTanz_1_CG10540 and ATTanz_1_CG11040 and ATTanz_1_CG11350 and ATTanz_1_1G15490 and ATTanz_1_1G42390 and ATTanz_1_1G59910 and ATTanz_1_1G70640 and ATTanz_1_2G14190 and ATTanz_1_2G29960 and ATTanz_1_3G30260 and ATTanz_1_4G14150 and ATTanz_1_5G66040 and AtCg00070 and AtCg00080 and AtCg00220 and AtCg00270 and AtCg00300 and AtCg00550 and AtCg00560 and AtCg00570 and AtCg00580 and AtCg00690 and AtCg00700

1099. photosystem II, EC 1.10.3.9
   2 H2O, water [chloroplast] + 4 H+, proton [chloroplast] + 4 Photon [chloroplast] + 2 Plastoquinone-9 [chloroplast] + 0.00847227 prot_G00024 [chloroplast] + 0.00585607 prot_G00137 [chloroplast] + 0.00852701 prot_G00232 [chloroplast] + 0.0043989 prot_G00284 [chloroplast] + 0.00411388 prot_G00503 [chloroplast] + 0.00354605 prot_G00579 [chloroplast] + 0.00334461 prot_G00816 [chloroplast] + 0.00747528 prot_G01199 [chloroplast] + 0.0106338 prot_G01365 [chloroplast] + 0.0118793 prot_G01575 [chloroplast] + 0.0170967 prot_G01601 [chloroplast] + 0.0266649 prot_G01698 [chloroplast] + 0.0033811 prot_G01765 [chloroplast] + 0.0144323 prot_P56761 [chloroplast] + 0.00342562 prot_P56779 [chloroplast] + 0.00150243 prot_P56781 [chloroplast] + 0.0025454 prot_P56782 [chloroplast] + 0.00239724 prot_P56790 [chloroplast] + 0.00163125 prot_P60129 [chloroplast] + 0.00139477 prot_P61839 [chloroplast] + 0.00161446 prot_P62095 [chloroplast] + 0.00152104 prot_P62100 [chloroplast] + 0.00138054 prot_P62109 [chloroplast] + 0.00172321 prot_P62113 [chloroplast] => O2, oxygen [chloroplast] + 4 H+, proton [thylakoidLumen] + 2 Plastoquinol-9 [chloroplast]
   Genes: ATTanz_1_CG10110 and ATTanz_1_CG10540 and ATTanz_1_CG11030 and ATTanz_1_CG11360 and ATTanz_1_1G15490 and ATTanz_1_1G42390 and ATTanz_1_1G59910 and ATTanz_1_1G70640 and ATTanz_1_2G14190 and ATTanz_1_2G29960 and ATTanz_1_3G30260 and ATTanz_1_4G14150 and ATTanz_1_5G66040 and AtCg00070 and AtCg00080 and AtCg00220 and AtCg00270 and AtCg00300 and AtCg00550 and AtCg00560 and AtCg00570 and AtCg00580 and AtCg00690 and AtCg00700

1100. photosystem II, EC 1.10.3.9
   2 H2O, water [chloroplast] + 4 H+, proton [chloroplast] + 4 Photon [chloroplast] + 2 Plastoquinone-9 [chloroplast] + 0.00847227 prot_G00024 [chloroplast] + 0.00585607 prot_G00137 [chloroplast] + 0.00852701 prot_G00232 [chloroplast] + 0.0043989 prot_G00284 [chloroplast] + 0.00411388 prot_G00503 [chloroplast] + 0.00354605 prot_G00579 [chloroplast] + 0.00334461 prot_G00816 [chloroplast] + 0.00747528 prot_G01199 [chloroplast] + 0.0106338 prot_G01365 [chloroplast] + 0.0033811 prot_G01568 [chloroplast] + 0.0118793 prot_G01575 [chloroplast] + 0.0266649 prot_G01698 [chloroplast] + 0.0170967 prot_G01731 [chloroplast] + 0.0144323 prot_P56761 [chloroplast] + 0.00342562 prot_P56779 [chloroplast] + 0.00150243 prot_P56781 [chloroplast] + 0.0025454 prot_P56782 [chloroplast] + 0.00239724 prot_P56790 [chloroplast] + 0.00163125 prot_P60129 [chloroplast] + 0.00139477 prot_P61839 [chloroplast] + 0.00161446 prot_P62095 [chloroplast] + 0.00152104 prot_P62100 [chloroplast] + 0.00138054 prot_P62109 [chloroplast] + 0.00172321 prot_P62113 [chloroplast] => O2, oxygen [chloroplast] + 4 H+, proton [thylakoidLumen] + 2 Plastoquinol-9 [chloroplast]
   Genes: ATTanz_1_CG10110 and ATTanz_1_CG10540 and ATTanz_1_CG10940 and ATTanz_1_CG11450 and ATTanz_1_1G15490 and ATTanz_1_1G42390 and ATTanz_1_1G59910 and ATTanz_1_1G70640 and ATTanz_1_2G14190 and ATTanz_1_2G29960 and ATTanz_1_3G30260 and ATTanz_1_4G14150 and ATTanz_1_5G66040 and AtCg00070 and AtCg00080 and AtCg00220 and AtCg00270 and AtCg00300 and AtCg00550 and AtCg00560 and AtCg00570 and AtCg00580 and AtCg00690 and AtCg00700

1101. photosystem II, EC 1.10.3.9
   2 H2O, water [chloroplast] + 4 H+, proton [chloroplast] + 4 Photon [chloroplast] + 2 Plastoquinone-9 [chloroplast] + 0.00847227 prot_G00024 [chloroplast] + 0.00585607 prot_G00137 [chloroplast] + 0.00852701 prot_G00232 [chloroplast] + 0.0043989 prot_G00284 [chloroplast] + 0.00411388 prot_G00503 [chloroplast] + 0.00354605 prot_G00579 [chloroplast] + 0.00334461 prot_G00816 [chloroplast] + 0.00721216 prot_G01079 [chloroplast] + 0.0106338 prot_G01365 [chloroplast] + 0.0162694 prot_G01576 [chloroplast] + 0.0033811 prot_G01636 [chloroplast] + 0.0118793 prot_G01761 [chloroplast] + 0.014829 prot_G01779 [chloroplast] + 0.0144323 prot_P56761 [chloroplast] + 0.00342562 prot_P56779 [chloroplast] + 0.00150243 prot_P56781 [chloroplast] + 0.0025454 prot_P56782 [chloroplast] + 0.00239724 prot_P56790 [chloroplast] + 0.00163125 prot_P60129 [chloroplast] + 0.00139477 prot_P61839 [chloroplast] + 0.00161446 prot_P62095 [chloroplast] + 0.00152104 prot_P62100 [chloroplast] + 0.00138054 prot_P62109 [chloroplast] + 0.00172321 prot_P62113 [chloroplast] => O2, oxygen [chloroplast] + 4 H+, proton [thylakoidLumen] + 2 Plastoquinol-9 [chloroplast]
   Genes: ATTanz_1_CG10430 and ATTanz_1_CG10730 and ATTanz_1_CG11040 and ATTanz_1_CG12230 and ATTanz_1_1G15490 and ATTanz_1_1G42390 and ATTanz_1_1G59910 and ATTanz_1_1G70640 and ATTanz_1_2G14190 and ATTanz_1_2G29960 and ATTanz_1_3G30260 and ATTanz_1_4G28350 and ATTanz_1_5G66040 and AtCg00070 and AtCg00080 and AtCg00220 and AtCg00270 and AtCg00300 and AtCg00550 and AtCg00560 and AtCg00570 and AtCg00580 and AtCg00690 and AtCg00700

1102. photosystem II, EC 1.10.3.9
   2 H2O, water [chloroplast] + 4 H+, proton [chloroplast] + 4 Photon [chloroplast] + 2 Plastoquinone-9 [chloroplast] + 0.00847227 prot_G00024 [chloroplast] + 0.00585607 prot_G00137 [chloroplast] + 0.00852701 prot_G00232 [chloroplast] + 0.0043989 prot_G00284 [chloroplast] + 0.00411388 prot_G00503 [chloroplast] + 0.00354605 prot_G00579 [chloroplast] + 0.00334461 prot_G00816 [chloroplast] + 0.00747528 prot_G01199 [chloroplast] + 0.0106338 prot_G01365 [chloroplast] + 0.0118793 prot_G01575 [chloroplast] + 0.0170967 prot_G01639 [chloroplast] + 0.0266649 prot_G01698 [chloroplast] + 0.0033811 prot_G01722 [chloroplast] + 0.0144323 prot_P56761 [chloroplast] + 0.00342562 prot_P56779 [chloroplast] + 0.00150243 prot_P56781 [chloroplast] + 0.0025454 prot_P56782 [chloroplast] + 0.00239724 prot_P56790 [chloroplast] + 0.00163125 prot_P60129 [chloroplast] + 0.00139477 prot_P61839 [chloroplast] + 0.00161446 prot_P62095 [chloroplast] + 0.00152104 prot_P62100 [chloroplast] + 0.00138054 prot_P62109 [chloroplast] + 0.00172321 prot_P62113 [chloroplast] => O2, oxygen [chloroplast] + 4 H+, proton [thylakoidLumen] + 2 Plastoquinol-9 [chloroplast]
   Genes: ATTanz_1_CG10110 and ATTanz_1_CG10540 and ATTanz_1_CG10930 and ATTanz_1_CG11460 and ATTanz_1_1G15490 and ATTanz_1_1G42390 and ATTanz_1_1G59910 and ATTanz_1_1G70640 and ATTanz_1_2G14190 and ATTanz_1_2G29960 and ATTanz_1_3G30260 and ATTanz_1_4G14150 and ATTanz_1_5G66040 and AtCg00070 and AtCg00080 and AtCg00220 and AtCg00270 and AtCg00300 and AtCg00550 and AtCg00560 and AtCg00570 and AtCg00580 and AtCg00690 and AtCg00700

1103. photosystem II, EC 1.10.3.9
   2 H2O, water [chloroplast] + 4 H+, proton [chloroplast] + 4 Photon [chloroplast] + 2 Plastoquinone-9 [chloroplast] + 0.00847227 prot_G00024 [chloroplast] + 0.00585607 prot_G00137 [chloroplast] + 0.00852701 prot_G00232 [chloroplast] + 0.0043989 prot_G00284 [chloroplast] + 0.00411388 prot_G00503 [chloroplast] + 0.00354605 prot_G00579 [chloroplast] + 0.00334461 prot_G00816 [chloroplast] + 0.00747528 prot_G01199 [chloroplast] + 0.0106338 prot_G01365 [chloroplast] + 0.0118793 prot_G01575 [chloroplast] + 0.0170967 prot_G01639 [chloroplast] + 0.0033811 prot_G01684 [chloroplast] + 0.014829 prot_G01779 [chloroplast] + 0.0144323 prot_P56761 [chloroplast] + 0.00342562 prot_P56779 [chloroplast] + 0.00150243 prot_P56781 [chloroplast] + 0.0025454 prot_P56782 [chloroplast] + 0.00239724 prot_P56790 [chloroplast] + 0.00163125 prot_P60129 [chloroplast] + 0.00139477 prot_P61839 [chloroplast] + 0.00161446 prot_P62095 [chloroplast] + 0.00152104 prot_P62100 [chloroplast] + 0.00138054 prot_P62109 [chloroplast] + 0.00172321 prot_P62113 [chloroplast] => O2, oxygen [chloroplast] + 4 H+, proton [thylakoidLumen] + 2 Plastoquinol-9 [chloroplast]
   Genes: ATTanz_1_CG10110 and ATTanz_1_CG10430 and ATTanz_1_CG10930 and ATTanz_1_CG11570 and ATTanz_1_1G15490 and ATTanz_1_1G42390 and ATTanz_1_1G59910 and ATTanz_1_1G70640 and ATTanz_1_2G14190 and ATTanz_1_2G29960 and ATTanz_1_3G30260 and ATTanz_1_4G14150 and ATTanz_1_5G66040 and AtCg00070 and AtCg00080 and AtCg00220 and AtCg00270 and AtCg00300 and AtCg00550 and AtCg00560 and AtCg00570 and AtCg00580 and AtCg00690 and AtCg00700

1104. photosystem II, EC 1.10.3.9
   2 H2O, water [chloroplast] + 4 H+, proton [chloroplast] + 4 Photon [chloroplast] + 2 Plastoquinone-9 [chloroplast] + 0.00847227 prot_G00024 [chloroplast] + 0.00585607 prot_G00137 [chloroplast] + 0.00852701 prot_G00232 [chloroplast] + 0.0043989 prot_G00284 [chloroplast] + 0.00411388 prot_G00503 [chloroplast] + 0.00354605 prot_G00579 [chloroplast] + 0.00334461 prot_G00816 [chloroplast] + 0.00747528 prot_G01199 [chloroplast] + 0.0106338 prot_G01365 [chloroplast] + 0.0170967 prot_G01673 [chloroplast] + 0.0266649 prot_G01696 [chloroplast] + 0.0118793 prot_G01726 [chloroplast] + 0.0033811 prot_G01740 [chloroplast] + 0.0144323 prot_P56761 [chloroplast] + 0.00342562 prot_P56779 [chloroplast] + 0.00150243 prot_P56781 [chloroplast] + 0.0025454 prot_P56782 [chloroplast] + 0.00239724 prot_P56790 [chloroplast] + 0.00163125 prot_P60129 [chloroplast] + 0.00139477 prot_P61839 [chloroplast] + 0.00161446 prot_P62095 [chloroplast] + 0.00152104 prot_P62100 [chloroplast] + 0.00138054 prot_P62109 [chloroplast] + 0.00172321 prot_P62113 [chloroplast] => O2, oxygen [chloroplast] + 4 H+, proton [thylakoidLumen] + 2 Plastoquinol-9 [chloroplast]
   Genes: ATTanz_1_CG10040 and ATTanz_1_CG10590 and ATTanz_1_CG11160 and ATTanz_1_CG11250 and ATTanz_1_1G15490 and ATTanz_1_1G42390 and ATTanz_1_1G59910 and ATTanz_1_1G70640 and ATTanz_1_2G14190 and ATTanz_1_2G29960 and ATTanz_1_3G30260 and ATTanz_1_4G14150 and ATTanz_1_5G66040 and AtCg00070 and AtCg00080 and AtCg00220 and AtCg00270 and AtCg00300 and AtCg00550 and AtCg00560 and AtCg00570 and AtCg00580 and AtCg00690 and AtCg00700

1105. photosystem II, EC 1.10.3.9
   2 H2O, water [chloroplast] + 4 H+, proton [chloroplast] + 4 Photon [chloroplast] + 2 Plastoquinone-9 [chloroplast] + 0.00847227 prot_G00024 [chloroplast] + 0.00585607 prot_G00137 [chloroplast] + 0.00852701 prot_G00232 [chloroplast] + 0.0043989 prot_G00284 [chloroplast] + 0.00411388 prot_G00503 [chloroplast] + 0.00354605 prot_G00579 [chloroplast] + 0.00334461 prot_G00816 [chloroplast] + 0.00747528 prot_G01199 [chloroplast] + 0.0106338 prot_G01365 [chloroplast] + 0.0033811 prot_G01664 [chloroplast] + 0.0266649 prot_G01696 [chloroplast] + 0.0170967 prot_G01717 [chloroplast] + 0.0118793 prot_G01726 [chloroplast] + 0.0144323 prot_P56761 [chloroplast] + 0.00342562 prot_P56779 [chloroplast] + 0.00150243 prot_P56781 [chloroplast] + 0.0025454 prot_P56782 [chloroplast] + 0.00239724 prot_P56790 [chloroplast] + 0.00163125 prot_P60129 [chloroplast] + 0.00139477 prot_P61839 [chloroplast] + 0.00161446 prot_P62095 [chloroplast] + 0.00152104 prot_P62100 [chloroplast] + 0.00138054 prot_P62109 [chloroplast] + 0.00172321 prot_P62113 [chloroplast] => O2, oxygen [chloroplast] + 4 H+, proton [thylakoidLumen] + 2 Plastoquinol-9 [chloroplast]
   Genes: ATTanz_1_CG10040 and ATTanz_1_CG10590 and ATTanz_1_CG11150 and ATTanz_1_CG11260 and ATTanz_1_1G15490 and ATTanz_1_1G42390 and ATTanz_1_1G59910 and ATTanz_1_1G70640 and ATTanz_1_2G14190 and ATTanz_1_2G29960 and ATTanz_1_3G30260 and ATTanz_1_4G14150 and ATTanz_1_5G66040 and AtCg00070 and AtCg00080 and AtCg00220 and AtCg00270 and AtCg00300 and AtCg00550 and AtCg00560 and AtCg00570 and AtCg00580 and AtCg00690 and AtCg00700

1106. photosystem II, EC 1.10.3.9
   2 H2O, water [chloroplast] + 4 H+, proton [chloroplast] + 4 Photon [chloroplast] + 2 Plastoquinone-9 [chloroplast] + 0.00847227 prot_G00024 [chloroplast] + 0.00585607 prot_G00137 [chloroplast] + 0.00852701 prot_G00232 [chloroplast] + 0.0043989 prot_G00284 [chloroplast] + 0.00411388 prot_G00503 [chloroplast] + 0.00354605 prot_G00579 [chloroplast] + 0.00334461 prot_G00816 [chloroplast] + 0.00747528 prot_G01199 [chloroplast] + 0.0106338 prot_G01365 [chloroplast] + 0.0266649 prot_G01619 [chloroplast] + 0.0170967 prot_G01639 [chloroplast] + 0.0033811 prot_G01684 [chloroplast] + 0.0118793 prot_G01726 [chloroplast] + 0.0144323 prot_P56761 [chloroplast] + 0.00342562 prot_P56779 [chloroplast] + 0.00150243 prot_P56781 [chloroplast] + 0.0025454 prot_P56782 [chloroplast] + 0.00239724 prot_P56790 [chloroplast] + 0.00163125 prot_P60129 [chloroplast] + 0.00139477 prot_P61839 [chloroplast] + 0.00161446 prot_P62095 [chloroplast] + 0.00152104 prot_P62100 [chloroplast] + 0.00138054 prot_P62109 [chloroplast] + 0.00172321 prot_P62113 [chloroplast] => O2, oxygen [chloroplast] + 4 H+, proton [thylakoidLumen] + 2 Plastoquinol-9 [chloroplast]
   Genes: ATTanz_1_CG10040 and ATTanz_1_CG10500 and ATTanz_1_CG10930 and ATTanz_1_CG11570 and ATTanz_1_1G15490 and ATTanz_1_1G42390 and ATTanz_1_1G59910 and ATTanz_1_1G70640 and ATTanz_1_2G14190 and ATTanz_1_2G29960 and ATTanz_1_3G30260 and ATTanz_1_4G14150 and ATTanz_1_5G66040 and AtCg00070 and AtCg00080 and AtCg00220 and AtCg00270 and AtCg00300 and AtCg00550 and AtCg00560 and AtCg00570 and AtCg00580 and AtCg00690 and AtCg00700

1107. photosystem II, EC 1.10.3.9
   2 H2O, water [chloroplast] + 4 H+, proton [chloroplast] + 4 Photon [chloroplast] + 2 Plastoquinone-9 [chloroplast] + 0.00847227 prot_G00024 [chloroplast] + 0.00585607 prot_G00137 [chloroplast] + 0.00852701 prot_G00232 [chloroplast] + 0.0043989 prot_G00284 [chloroplast] + 0.00411388 prot_G00503 [chloroplast] + 0.00354605 prot_G00579 [chloroplast] + 0.00334461 prot_G00816 [chloroplast] + 0.00747528 prot_G01199 [chloroplast] + 0.0106338 prot_G01365 [chloroplast] + 0.0118793 prot_G01589 [chloroplast] + 0.0033811 prot_G01636 [chloroplast] + 0.0266649 prot_G01698 [chloroplast] + 0.0170967 prot_G01717 [chloroplast] + 0.0144323 prot_P56761 [chloroplast] + 0.00342562 prot_P56779 [chloroplast] + 0.00150243 prot_P56781 [chloroplast] + 0.0025454 prot_P56782 [chloroplast] + 0.00239724 prot_P56790 [chloroplast] + 0.00163125 prot_P60129 [chloroplast] + 0.00139477 prot_P61839 [chloroplast] + 0.00161446 prot_P62095 [chloroplast] + 0.00152104 prot_P62100 [chloroplast] + 0.00138054 prot_P62109 [chloroplast] + 0.00172321 prot_P62113 [chloroplast] => O2, oxygen [chloroplast] + 4 H+, proton [thylakoidLumen] + 2 Plastoquinol-9 [chloroplast]
   Genes: ATTanz_1_CG10300 and ATTanz_1_CG10540 and ATTanz_1_CG11040 and ATTanz_1_CG11150 and ATTanz_1_1G15490 and ATTanz_1_1G42390 and ATTanz_1_1G59910 and ATTanz_1_1G70640 and ATTanz_1_2G14190 and ATTanz_1_2G29960 and ATTanz_1_3G30260 and ATTanz_1_4G14150 and ATTanz_1_5G66040 and AtCg00070 and AtCg00080 and AtCg00220 and AtCg00270 and AtCg00300 and AtCg00550 and AtCg00560 and AtCg00570 and AtCg00580 and AtCg00690 and AtCg00700

1108. photosystem II, EC 1.10.3.9
   2 H2O, water [chloroplast] + 4 H+, proton [chloroplast] + 4 Photon [chloroplast] + 2 Plastoquinone-9 [chloroplast] + 0.00847227 prot_G00024 [chloroplast] + 0.00585607 prot_G00137 [chloroplast] + 0.00852701 prot_G00232 [chloroplast] + 0.0043989 prot_G00284 [chloroplast] + 0.00411388 prot_G00503 [chloroplast] + 0.00354605 prot_G00579 [chloroplast] + 0.00334461 prot_G00816 [chloroplast] + 0.00747528 prot_G01199 [chloroplast] + 0.0106338 prot_G01365 [chloroplast] + 0.0118793 prot_G01589 [chloroplast] + 0.0170967 prot_G01601 [chloroplast] + 0.0266649 prot_G01698 [chloroplast] + 0.0033811 prot_G01740 [chloroplast] + 0.0144323 prot_P56761 [chloroplast] + 0.00342562 prot_P56779 [chloroplast] + 0.00150243 prot_P56781 [chloroplast] + 0.0025454 prot_P56782 [chloroplast] + 0.00239724 prot_P56790 [chloroplast] + 0.00163125 prot_P60129 [chloroplast] + 0.00139477 prot_P61839 [chloroplast] + 0.00161446 prot_P62095 [chloroplast] + 0.00152104 prot_P62100 [chloroplast] + 0.00138054 prot_P62109 [chloroplast] + 0.00172321 prot_P62113 [chloroplast] => O2, oxygen [chloroplast] + 4 H+, proton [thylakoidLumen] + 2 Plastoquinol-9 [chloroplast]
   Genes: ATTanz_1_CG10300 and ATTanz_1_CG10540 and ATTanz_1_CG11030 and ATTanz_1_CG11160 and ATTanz_1_1G15490 and ATTanz_1_1G42390 and ATTanz_1_1G59910 and ATTanz_1_1G70640 and ATTanz_1_2G14190 and ATTanz_1_2G29960 and ATTanz_1_3G30260 and ATTanz_1_4G14150 and ATTanz_1_5G66040 and AtCg00070 and AtCg00080 and AtCg00220 and AtCg00270 and AtCg00300 and AtCg00550 and AtCg00560 and AtCg00570 and AtCg00580 and AtCg00690 and AtCg00700

1109. photosystem II, EC 1.10.3.9
   2 H2O, water [chloroplast] + 4 H+, proton [chloroplast] + 4 Photon [chloroplast] + 2 Plastoquinone-9 [chloroplast] + 0.00847227 prot_G00024 [chloroplast] + 0.00585607 prot_G00137 [chloroplast] + 0.00852701 prot_G00232 [chloroplast] + 0.0043989 prot_G00284 [chloroplast] + 0.00411388 prot_G00503 [chloroplast] + 0.00354605 prot_G00579 [chloroplast] + 0.00334461 prot_G00816 [chloroplast] + 0.00747528 prot_G01199 [chloroplast] + 0.0106338 prot_G01365 [chloroplast] + 0.0033811 prot_G01568 [chloroplast] + 0.0118793 prot_G01589 [chloroplast] + 0.0170967 prot_G01673 [chloroplast] + 0.0266649 prot_G01698 [chloroplast] + 0.0144323 prot_P56761 [chloroplast] + 0.00342562 prot_P56779 [chloroplast] + 0.00150243 prot_P56781 [chloroplast] + 0.0025454 prot_P56782 [chloroplast] + 0.00239724 prot_P56790 [chloroplast] + 0.00163125 prot_P60129 [chloroplast] + 0.00139477 prot_P61839 [chloroplast] + 0.00161446 prot_P62095 [chloroplast] + 0.00152104 prot_P62100 [chloroplast] + 0.00138054 prot_P62109 [chloroplast] + 0.00172321 prot_P62113 [chloroplast] => O2, oxygen [chloroplast] + 4 H+, proton [thylakoidLumen] + 2 Plastoquinol-9 [chloroplast]
   Genes: ATTanz_1_CG10300 and ATTanz_1_CG10540 and ATTanz_1_CG10940 and ATTanz_1_CG11250 and ATTanz_1_1G15490 and ATTanz_1_1G42390 and ATTanz_1_1G59910 and ATTanz_1_1G70640 and ATTanz_1_2G14190 and ATTanz_1_2G29960 and ATTanz_1_3G30260 and ATTanz_1_4G14150 and ATTanz_1_5G66040 and AtCg00070 and AtCg00080 and AtCg00220 and AtCg00270 and AtCg00300 and AtCg00550 and AtCg00560 and AtCg00570 and AtCg00580 and AtCg00690 and AtCg00700

1110. photosystem II, EC 1.10.3.9
   2 H2O, water [chloroplast] + 4 H+, proton [chloroplast] + 4 Photon [chloroplast] + 2 Plastoquinone-9 [chloroplast] + 0.00847227 prot_G00024 [chloroplast] + 0.00585607 prot_G00137 [chloroplast] + 0.00852701 prot_G00232 [chloroplast] + 0.0043989 prot_G00284 [chloroplast] + 0.00411388 prot_G00503 [chloroplast] + 0.00354605 prot_G00579 [chloroplast] + 0.00334461 prot_G00816 [chloroplast] + 0.00747528 prot_G01199 [chloroplast] + 0.0106338 prot_G01365 [chloroplast] + 0.0118793 prot_G01589 [chloroplast] + 0.0170967 prot_G01639 [chloroplast] + 0.0033811 prot_G01664 [chloroplast] + 0.0266649 prot_G01698 [chloroplast] + 0.0144323 prot_P56761 [chloroplast] + 0.00342562 prot_P56779 [chloroplast] + 0.00150243 prot_P56781 [chloroplast] + 0.0025454 prot_P56782 [chloroplast] + 0.00239724 prot_P56790 [chloroplast] + 0.00163125 prot_P60129 [chloroplast] + 0.00139477 prot_P61839 [chloroplast] + 0.00161446 prot_P62095 [chloroplast] + 0.00152104 prot_P62100 [chloroplast] + 0.00138054 prot_P62109 [chloroplast] + 0.00172321 prot_P62113 [chloroplast] => O2, oxygen [chloroplast] + 4 H+, proton [thylakoidLumen] + 2 Plastoquinol-9 [chloroplast]
   Genes: ATTanz_1_CG10300 and ATTanz_1_CG10540 and ATTanz_1_CG10930 and ATTanz_1_CG11260 and ATTanz_1_1G15490 and ATTanz_1_1G42390 and ATTanz_1_1G59910 and ATTanz_1_1G70640 and ATTanz_1_2G14190 and ATTanz_1_2G29960 and ATTanz_1_3G30260 and ATTanz_1_4G14150 and ATTanz_1_5G66040 and AtCg00070 and AtCg00080 and AtCg00220 and AtCg00270 and AtCg00300 and AtCg00550 and AtCg00560 and AtCg00570 and AtCg00580 and AtCg00690 and AtCg00700

1111. photosystem II, EC 1.10.3.9
   2 H2O, water [chloroplast] + 4 H+, proton [chloroplast] + 4 Photon [chloroplast] + 2 Plastoquinone-9 [chloroplast] + 0.00847227 prot_G00024 [chloroplast] + 0.00585607 prot_G00137 [chloroplast] + 0.00852701 prot_G00232 [chloroplast] + 0.0043989 prot_G00284 [chloroplast] + 0.00411388 prot_G00503 [chloroplast] + 0.00354605 prot_G00579 [chloroplast] + 0.00334461 prot_G00816 [chloroplast] + 0.00747528 prot_G01199 [chloroplast] + 0.0106338 prot_G01365 [chloroplast] + 0.0162694 prot_G01576 [chloroplast] + 0.0118793 prot_G01589 [chloroplast] + 0.0266649 prot_G01698 [chloroplast] + 0.0033811 prot_G01722 [chloroplast] + 0.0144323 prot_P56761 [chloroplast] + 0.00342562 prot_P56779 [chloroplast] + 0.00150243 prot_P56781 [chloroplast] + 0.0025454 prot_P56782 [chloroplast] + 0.00239724 prot_P56790 [chloroplast] + 0.00163125 prot_P60129 [chloroplast] + 0.00139477 prot_P61839 [chloroplast] + 0.00161446 prot_P62095 [chloroplast] + 0.00152104 prot_P62100 [chloroplast] + 0.00138054 prot_P62109 [chloroplast] + 0.00172321 prot_P62113 [chloroplast] => O2, oxygen [chloroplast] + 4 H+, proton [thylakoidLumen] + 2 Plastoquinol-9 [chloroplast]
   Genes: ATTanz_1_CG10300 and ATTanz_1_CG10540 and ATTanz_1_CG10730 and ATTanz_1_CG11460 and ATTanz_1_1G15490 and ATTanz_1_1G42390 and ATTanz_1_1G59910 and ATTanz_1_1G70640 and ATTanz_1_2G14190 and ATTanz_1_2G29960 and ATTanz_1_3G30260 and ATTanz_1_4G14150 and ATTanz_1_5G66040 and AtCg00070 and AtCg00080 and AtCg00220 and AtCg00270 and AtCg00300 and AtCg00550 and AtCg00560 and AtCg00570 and AtCg00580 and AtCg00690 and AtCg00700

1112. photosystem II, EC 1.10.3.9
   2 H2O, water [chloroplast] + 4 H+, proton [chloroplast] + 4 Photon [chloroplast] + 2 Plastoquinone-9 [chloroplast] + 0.00847227 prot_G00024 [chloroplast] + 0.00585607 prot_G00137 [chloroplast] + 0.00852701 prot_G00232 [chloroplast] + 0.0043989 prot_G00284 [chloroplast] + 0.00411388 prot_G00503 [chloroplast] + 0.00354605 prot_G00579 [chloroplast] + 0.00334461 prot_G00816 [chloroplast] + 0.00721216 prot_G01079 [chloroplast] + 0.0106338 prot_G01365 [chloroplast] + 0.0033811 prot_G01568 [chloroplast] + 0.0162694 prot_G01576 [chloroplast] + 0.0266649 prot_G01619 [chloroplast] + 0.0118793 prot_G01761 [chloroplast] + 0.0144323 prot_P56761 [chloroplast] + 0.00342562 prot_P56779 [chloroplast] + 0.00150243 prot_P56781 [chloroplast] + 0.0025454 prot_P56782 [chloroplast] + 0.00239724 prot_P56790 [chloroplast] + 0.00163125 prot_P60129 [chloroplast] + 0.00139477 prot_P61839 [chloroplast] + 0.00161446 prot_P62095 [chloroplast] + 0.00152104 prot_P62100 [chloroplast] + 0.00138054 prot_P62109 [chloroplast] + 0.00172321 prot_P62113 [chloroplast] => O2, oxygen [chloroplast] + 4 H+, proton [thylakoidLumen] + 2 Plastoquinol-9 [chloroplast]
   Genes: ATTanz_1_CG10500 and ATTanz_1_CG10730 and ATTanz_1_CG10940 and ATTanz_1_CG12230 and ATTanz_1_1G15490 and ATTanz_1_1G42390 and ATTanz_1_1G59910 and ATTanz_1_1G70640 and ATTanz_1_2G14190 and ATTanz_1_2G29960 and ATTanz_1_3G30260 and ATTanz_1_4G28350 and ATTanz_1_5G66040 and AtCg00070 and AtCg00080 and AtCg00220 and AtCg00270 and AtCg00300 and AtCg00550 and AtCg00560 and AtCg00570 and AtCg00580 and AtCg00690 and AtCg00700

1113. photosystem II, EC 1.10.3.9
   2 H2O, water [chloroplast] + 4 H+, proton [chloroplast] + 4 Photon [chloroplast] + 2 Plastoquinone-9 [chloroplast] + 0.00847227 prot_G00024 [chloroplast] + 0.00585607 prot_G00137 [chloroplast] + 0.00852701 prot_G00232 [chloroplast] + 0.0043989 prot_G00284 [chloroplast] + 0.00411388 prot_G00503 [chloroplast] + 0.00354605 prot_G00579 [chloroplast] + 0.00334461 prot_G00816 [chloroplast] + 0.00747528 prot_G01199 [chloroplast] + 0.0106338 prot_G01365 [chloroplast] + 0.0162694 prot_G01576 [chloroplast] + 0.0118793 prot_G01589 [chloroplast] + 0.0033811 prot_G01684 [chloroplast] + 0.014829 prot_G01779 [chloroplast] + 0.0144323 prot_P56761 [chloroplast] + 0.00342562 prot_P56779 [chloroplast] + 0.00150243 prot_P56781 [chloroplast] + 0.0025454 prot_P56782 [chloroplast] + 0.00239724 prot_P56790 [chloroplast] + 0.00163125 prot_P60129 [chloroplast] + 0.00139477 prot_P61839 [chloroplast] + 0.00161446 prot_P62095 [chloroplast] + 0.00152104 prot_P62100 [chloroplast] + 0.00138054 prot_P62109 [chloroplast] + 0.00172321 prot_P62113 [chloroplast] => O2, oxygen [chloroplast] + 4 H+, proton [thylakoidLumen] + 2 Plastoquinol-9 [chloroplast]
   Genes: ATTanz_1_CG10300 and ATTanz_1_CG10430 and ATTanz_1_CG10730 and ATTanz_1_CG11570 and ATTanz_1_1G15490 and ATTanz_1_1G42390 and ATTanz_1_1G59910 and ATTanz_1_1G70640 and ATTanz_1_2G14190 and ATTanz_1_2G29960 and ATTanz_1_3G30260 and ATTanz_1_4G14150 and ATTanz_1_5G66040 and AtCg00070 and AtCg00080 and AtCg00220 and AtCg00270 and AtCg00300 and AtCg00550 and AtCg00560 and AtCg00570 and AtCg00580 and AtCg00690 and AtCg00700

1114. photosystem II, EC 1.10.3.9
   2 H2O, water [chloroplast] + 4 H+, proton [chloroplast] + 4 Photon [chloroplast] + 2 Plastoquinone-9 [chloroplast] + 0.00847227 prot_G00024 [chloroplast] + 0.00585607 prot_G00137 [chloroplast] + 0.00852701 prot_G00232 [chloroplast] + 0.0043989 prot_G00284 [chloroplast] + 0.00411388 prot_G00503 [chloroplast] + 0.00354605 prot_G00579 [chloroplast] + 0.00334461 prot_G00816 [chloroplast] + 0.00747528 prot_G01199 [chloroplast] + 0.0106338 prot_G01365 [chloroplast] + 0.0162694 prot_G01576 [chloroplast] + 0.0033811 prot_G01684 [chloroplast] + 0.0266649 prot_G01698 [chloroplast] + 0.0118793 prot_G01706 [chloroplast] + 0.0144323 prot_P56761 [chloroplast] + 0.00342562 prot_P56779 [chloroplast] + 0.00150243 prot_P56781 [chloroplast] + 0.0025454 prot_P56782 [chloroplast] + 0.00239724 prot_P56790 [chloroplast] + 0.00163125 prot_P60129 [chloroplast] + 0.00139477 prot_P61839 [chloroplast] + 0.00161446 prot_P62095 [chloroplast] + 0.00152104 prot_P62100 [chloroplast] + 0.00138054 prot_P62109 [chloroplast] + 0.00172321 prot_P62113 [chloroplast] => O2, oxygen [chloroplast] + 4 H+, proton [thylakoidLumen] + 2 Plastoquinol-9 [chloroplast]
   Genes: ATTanz_1_CG10190 and ATTanz_1_CG10540 and ATTanz_1_CG10730 and ATTanz_1_CG11570 and ATTanz_1_1G15490 and ATTanz_1_1G42390 and ATTanz_1_1G59910 and ATTanz_1_1G70640 and ATTanz_1_2G14190 and ATTanz_1_2G29960 and ATTanz_1_3G30260 and ATTanz_1_4G14150 and ATTanz_1_5G66040 and AtCg00070 and AtCg00080 and AtCg00220 and AtCg00270 and AtCg00300 and AtCg00550 and AtCg00560 and AtCg00570 and AtCg00580 and AtCg00690 and AtCg00700

1115. photosystem II, EC 1.10.3.9
   2 H2O, water [chloroplast] + 4 H+, proton [chloroplast] + 4 Photon [chloroplast] + 2 Plastoquinone-9 [chloroplast] + 0.00847227 prot_G00024 [chloroplast] + 0.00585607 prot_G00137 [chloroplast] + 0.00852701 prot_G00232 [chloroplast] + 0.0043989 prot_G00284 [chloroplast] + 0.00411388 prot_G00503 [chloroplast] + 0.00354605 prot_G00579 [chloroplast] + 0.00334461 prot_G00816 [chloroplast] + 0.00747528 prot_G01199 [chloroplast] + 0.0106338 prot_G01365 [chloroplast] + 0.0170967 prot_G01673 [chloroplast] + 0.0118793 prot_G01706 [chloroplast] + 0.0033811 prot_G01740 [chloroplast] + 0.014829 prot_G01779 [chloroplast] + 0.0144323 prot_P56761 [chloroplast] + 0.00342562 prot_P56779 [chloroplast] + 0.00150243 prot_P56781 [chloroplast] + 0.0025454 prot_P56782 [chloroplast] + 0.00239724 prot_P56790 [chloroplast] + 0.00163125 prot_P60129 [chloroplast] + 0.00139477 prot_P61839 [chloroplast] + 0.00161446 prot_P62095 [chloroplast] + 0.00152104 prot_P62100 [chloroplast] + 0.00138054 prot_P62109 [chloroplast] + 0.00172321 prot_P62113 [chloroplast] => O2, oxygen [chloroplast] + 4 H+, proton [thylakoidLumen] + 2 Plastoquinol-9 [chloroplast]
   Genes: ATTanz_1_CG10190 and ATTanz_1_CG10430 and ATTanz_1_CG11160 and ATTanz_1_CG11250 and ATTanz_1_1G15490 and ATTanz_1_1G42390 and ATTanz_1_1G59910 and ATTanz_1_1G70640 and ATTanz_1_2G14190 and ATTanz_1_2G29960 and ATTanz_1_3G30260 and ATTanz_1_4G14150 and ATTanz_1_5G66040 and AtCg00070 and AtCg00080 and AtCg00220 and AtCg00270 and AtCg00300 and AtCg00550 and AtCg00560 and AtCg00570 and AtCg00580 and AtCg00690 and AtCg00700